553174.6 (emmamglass/PATHGENN), a genome-scale metabolic model of Prevotella melaninogenica ATCC 25845: subsystems with one or two reactions
The model file names no subsystems; reactions are grouped by the subsystem or pathway that their identifiers have in BiGG, VMH, KEGG or MetaCyc, so a group may be only a fragment of its pathway.
Gene identifiers with a prefix, such as add:HUW48_06260, appear to be sequence matches in KEGG and can belong to other species.

- L-Gulonolactone + H2O ⇌ Gulonate + H+ in the cytosol. L-Gulono-1,4-lactone lactonohydrolase (EC 3.1.1.17, 3.1.1.25), encoded by add:HUW48_06260.
Subsystem: Ascorbate and aldarate metabolism

- 2-Oxepanone + H2O → 6-Hydroxyhexanoate + H+ in the cytosol. epsilon-Caprolactone lactonohydrolase (EC 3.1.1.-, 3.1.1.17), encoded by add:HUW48_06260.
Subsystem: Caprolactam degradation

- Undecaprenylphosphate + UDP-N-acetylglucosamine ⇌ Undecaprenyl diphospho N-acetyl-glucosamine + UMP in the cytosol. Udp-N-Acetyl-D-Glucosamine:Undecaprenyl-Phosphate N-Acetyl-D-Glucosamine Phosphotransferase (EC 2.7.8.33), encoded by ffa:FFWV33_16615 or pmz:HMPREF0659_A6458 or gur:Gura_3046.
Subsystem: enterobacterial common antigen biosynthesis

- DPG + H2O ⇌ 2-Phospho-D-glycerate + Phosphate in the cytosol. Mipp1 (EC 3.1.3.80), encoded by fpp:FPB0191_00112.
Subsystem: Rapoport-Luebering glycolytic shunt

- GM2 + H2O ⇌ N-Acetyl-beta-D-galactosamine + GM3 in the cytosol. N-Acetyl-D-galactosaminyl-(N-acetylneuraminyl)-D-galactosyl-D- glucosylceramide N-acetylhexosaminohydrolase (EC 3.2.1.52), encoded by aswu:HUW51_05890 or pmz:HMPREF0659_A7194 or pmz:HMPREF0659_A6443 or pmz:HMPREF0659_A5457 or alq:C7Y71_007030 or srq:SR187_6835 or stv:V470_10735 or gdj:Gdia_1396.
Subsystem: Glycosphingolipid biosynthesis - ganglio series

- D-Ribulose5-phosphate ⇌ D-Arabinose5-phosphate in the cytosol. D-Arabinose-5-Phosphate Aldose-Ketose-Isomerase (EC 5.3.1.13), encoded by pmz:HMPREF0659_A5655.
Subsystem: superpathway of (Kdo)2-lipid A biosynthesis

- Acrylamide + H2O → Acrylate + NH3 in the cytosol. Acrylamidase (EC 3.5.1.4), encoded by lagg:B0E33_10030.
- 3-Vinylcatechol + O2 → 2-Hydroxy-6-oxoocta-2,4,7-trienoate + H+ in the cytosol. rxn03704 (EC 1.13.11.2), encoded by sdj:NCTC13534_00262.
Subsystem: Styrene degradation

- Indole-3-acetamide + H2O → Indoleacetate + NH3 in the cytosol. Indole Acetamide Hydrolase (EC 3.5.1.4), encoded by lagg:B0E33_10030.
Subsystem: Tryptophan metabolism

- Benzamide + H2O → Benzoate + NH3 in the cytosol. Acylamide aminohydrolase (EC 3.5.1.4), encoded by lagg:B0E33_10030.
- Vanillin + H2O + NAD ⇌ Vanillate + NADH + 2 H+ in the cytosol. vanillin:NAD oxidoreductase (EC 1.2.1.67), encoded by pstg:E8M01_18255.
Subsystem: Aminobenzoate degradation

- dTDP-4-oxo-6-deoxy-D-glucose ⇌ TDP-3-keto-6-deoxy--alphaD-galactose in the cytosol. Dtdp-4-Dehydro-6-Deoxy-Alpha-D-Glucopyranose:Dtdp-3-Dehydro-6-Deoxy-Alpha-D-Galactopyranose Isomerase (EC 5.3.2.3), encoded by ag:AAS55720.
- dTDP-3-amino-3,6-dideoxy-alpha-D-galactopyranose + 2-Oxoglutarate ⇌ TDP-3-keto-6-deoxy--alphaD-galactose + L-Glutamate in the cytosol. Dtdp-3-Amino-3,6-Dideoxy-Alpha-D-Galactopyranose:2-Oxoglutarate Aminotransferase (EC 2.6.1.90), encoded by ag:AAS55722.
Subsystem: dTDP-3-acetamido-alpha-D-fucose biosynthesis

- O-Acetyl-L-serine + Selenide ⇌ Selenocysteine + Acetate in the cytosol. O3-Acetyl-L-serine acetate-lyase (adding hydrogen sulfide) (EC 2.5.1.47), encoded by pmz:HMPREF0659_A6111 or pfla:Pflav_073950.
Subsystem: superpathway of seleno-compound metabolism

- 3-Ketolactose + H2O ⇌ 3-Keto-beta-D-galactose + beta-D-Glucose in the cytosol. 3-Ketolactose Hydrolase (EC 3.2.1.23), encoded by lrs:PX52LOC_03356 or pmz:HMPREF0659_A6062 or pmz:HMPREF0659_A6982 or pmz:HMPREF0659_A7262 or alus:STSP2_02529 or pmz:HMPREF0659_A7183.
Subsystem: lactose degradation II

- Itaconate + ATP + CoA ⇌ Itaconyl-CoA + ADP + Phosphate in the cytosol. Itaconate--CoA ligase (ADP-forming) (EC 6.2.1.5), encoded by pmz:HMPREF0659_A5760 or pmz:HMPREF0659_A5761.
Subsystem: C5-Branched dibasic acid metabolism

- (S)-4-Hydroxymandelate + FMN ⇌ FMNH2 + 4-Hydroxybenzoylformate in the cytosol. rxn04482, encoded by pmz:HMPREF0659_A6324.
Subsystem: Biosynthesis of vancomycin group antibiotics

- UDP-glucose + Dolichyl phosphate + H+ ⇌ Dolichyl beta-D-glucosyl phosphate + UDP in the cytosol. Dolichyl-phosphate beta-glucosyltransferase (EC 2.4.1.117), encoded by gbm:Gbem_1049.
- H+ + GDP-mannose + Dolichyl phosphate ⇌ Dolichyl phosphate D-mannose + GDP in the cytosol. GDPmannose:dolichyl-phosphate O-beta-D-mannosyltransferase (EC 2.4.1.83), encoded by pmz:HMPREF0659_A6003.
Subsystem: N-Glycan biosynthesis

- Plasmenylethanolamine + H2O ⇌ 2-Acyl-1-(1-alkenyl)-sn-glycero-3-phosphate + H+ + Aminoethanol in the cytosol. R07385 (EC 3.1.4.4), encoded by tam:Theam_0652.
Subsystem: Ether lipid metabolism

- Molybdate + 5'-O-{[({[(5aR,8R,9aR)-2-amino-4-oxo-6-sulfanyl-7-sulfido-3,5,5a,8,9a,10-hexahydro-4H-pyrano[3,2-g]pteridin-8-yl]methoxy}phosphinato)oxy]phosphinato}adenosine + H+ ⇌ Mo-molybdopterin + H2O + AMP in the cytosol. Adenylyl-Molybdopterin:Molybdate Molybdate Transferase (Amp-Forming) (EC 2.10.1.1), encoded by iva:Isova_2221 or aai:AARI_04680.
Subsystem: molybdenum cofactor biosynthesis

- ATP + Acetate ⇌ Acetylphosphate + ADP in the cytosol. Acetate Kinase (Ec:2.7.2.1) (EC 2.7.2.15), encoded by pmz:HMPREF0659_A6215.
- Phosphate + Acetyl-CoA ⇌ CoA + Acetylphosphate in the cytosol. Acetyl-Coa:Phosphate Acetyltransferase (EC 2.3.1.8), encoded by pmz:HMPREF0659_A6214.
Subsystem: Taurine and hypotaurine metabolism

- 3-Oxostearoyl-CoA + NADPH + H+ ⇌ 3-Hydroxystearoyl-CoA + NADP in the cytosol. rxn07573 (EC 1.1.1.-), encoded by mba:Mbar_A2512 or pmz:HMPREF0659_A6739.
Subsystem: Biosynthesis of unsaturated fatty acids

- 5-Hydroxyferuloyl-CoA + S-Adenosyl-L-methionine ⇌ Sinapoyl-CoA + S-Adenosyl-homocysteine + H+ in the cytosol. S-Adenosyl-L-Methionine:Caffeoyl-Coa 3-O-Methyltransferase (EC 2.1.1.104), encoded by pmz:HMPREF0659_A6336.
- beta-D-Glucosyl-2-coumarinate + H2O ⇌ 2-Coumarinate + beta-D-Glucose in the cytosol. Beta-D-Glucosyl-2-Coumarinate Glucohydrolase (EC 3.2.1.21), encoded by boa:Bovatus_01321 or pmz:HMPREF0659_A6561.
Subsystem: Phenylpropanoid biosynthesis

- 3-Fumarylpyruvate + H2O → Pyruvate + H+ + Fumarate in the cytosol. 3-Fumarylpyruvate Fumarylhydrolase (EC 3.7.1.-, 3.7.1.20, 3.7.1.5), encoded by bfb:VU15_18020.
- 3,4-Dihydroxymandelaldehyde + NADH + H+ ⇌ 3,4-Dihydroxyphenylethyleneglycol + NAD in the cytosol. 3,4-Dihydroxyphenylglycolaldehyde Reductase (EC 1.1.1.1), encoded by efa:EF0111.
Subsystem: Tyrosine metabolism

- NAD + CoA + Pyruvate ⇌ NADH + CO2 + Acetyl-CoA in the cytosol. Pyruvate Dehydrogenase (EC 1.2.1.-, 1.2.1.M10, 1.2.4.1), encoded by pmz:HMPREF0659_A6708.
Subsystem: pyruvate fermentation to acetate and lactate I

- NAD + CoA + 2-Oxoglutarate ⇌ NADH + CO2 + Succinyl-CoA in the cytosol. 2-Oxoglutarate dehydrogenase complex (EC 1.2.1.M9, 1.2.4.2, 1.8.1.4), encoded by pmz:HMPREF0659_A6708.
Subsystem: superpathway of cytosolic glycolysis (plants), pyruvate dehydrogenase and TCA cycle

- 15(S)-HPETE + 2 GSH → Oxidized glutathione + 15(S)-HETE + H2O in the cytosol. Glutathione: 15-HPETE oxidoreductase (EC 1.11.1.9), encoded by pmz:HMPREF0659_A6901 or pmz:HMPREF0659_A5081 or pmz:HMPREF0659_A5940.
- 5(S)-HPETE + 2 GSH → 5-HETE + H2O + Oxidized glutathione in the cytosol. Glutathione: 5-HPETE oxidoreductase (EC 1.11.1.9), encoded by pmz:HMPREF0659_A6901 or pmz:HMPREF0659_A5081 or pmz:HMPREF0659_A5940.
Subsystem: Arachidonic acid metabolism

- Aminofructose 6-phosphate + ribose-5-phosphate ⇌ Iminoerythrose 4-phosphate + Sedoheptulose7-phosphate in the cytosol. 1-deoxy-1-imino-D-erythrose 4-phosphate synthase (EC 2.2.1.1), encoded by pmz:HMPREF0659_A6472.
Subsystem: Biosynthesis of ansamycins

- L-Alanine ⇌ D-Alanine in the cytosol. ALAR (EC 5.1.1.1), encoded by aps:CFPG_122.
- 2 D-Alanine + ATP → ADP + Phosphate + H+ + Ala-Ala in the cytosol. ALAALAr (EC 6.3.2.4), encoded by hhy:Halhy_2387 or pmz:HMPREF0659_A6205.
Subsystem: D-Alanine metabolism

- Apoprotein + Octanoyl-ACP ⇌ Protein N6-(octanoyl)lysine + H+ + ACP in the cytosol. octanoyl-[acp]:protein N6-octanoyltransferase (EC 2.3.1.181), encoded by pgn:PGN_1131.
Subsystem: Lipoic acid metabolism

- Clavulanate-9-aldehyde + NADPH + H+ ⇌ Clavulanate + NADP in the cytosol. clavulanate:NADP+ oxidoreductase, encoded by sclf:BB341_07840.
Subsystem: Clavulanic acid biosynthesis

- H2O + (R)-Prunasin ⇌ Mandelonitrile + ALPHA-D-GLUCOSE in the cytosol. (R)-Prunasin beta-D-glucohydrolase (EC 3.2.1.118), encoded by boa:Bovatus_01321 or pmz:HMPREF0659_A6561.
- (R)-Prunasin + ALPHA-D-GLUCOSE ⇌ (R)-Amygdalin + H2O in the cytosol. amygdalin beta-glucosidase (EC 3.2.1.117), encoded by boa:Bovatus_01321 or pmz:HMPREF0659_A6561.
Subsystem: Cyanoamino acid metabolism

- Perillyl alcohol + NAD ⇌ Perillaldehyde + NADH + H+ in the cytosol. Perillyl-alcohol:NAD+ oxidoreductase (EC 1.1.1.144), encoded by ag:AAC25032.
Subsystem: Limonene and pinene degradation

- ATP + CoA + Propionate → PPi + AMP + H+ + Propionyl-CoA in the cytosol. Propionate--Coa Ligase (EC 6.2.1.1, 6.2.1.17), encoded by rch:RUM_09930 or pmz:HMPREF0659_A6199.
Subsystem: beta-alanine biosynthesis II

- 5-Fluoromuconolactone + H2O ⇌ F- + 2 H+ + Maleylacetate in the cytosol. 5-fluoromuconolactone lactonohydrolase (EC 3.1.1.45), encoded by thc:TCCBUS3UF1_17280.
- 4-Fluoromuconolactone + H2O ⇌ 2 H+ + F- + Maleylacetate in the cytosol. 4-fluoromuconolactone lactonohydrolase (EC 3.1.1.45), encoded by thc:TCCBUS3UF1_17280.
Subsystem: Fluorobenzoate degradation

- H2O + Acetyl-CoA + 3-Methyl-2-oxobutanoate → 2-Isopropylmalate + CoA + H+ in the cytosol. 2-Isopropylmalate Synthase (EC 2.3.3.13, 4.1.3.12), encoded by acel:acsn021_37080.
Subsystem: Valine, leucine and isoleucine biosynthesis

- Fosfonet + H2O → Phosphate + Acetate + H+ in the cytosol. Phosphonoacetate phosphonohydrolase (EC 3.11.1.2), encoded by sphx:E5675_16840.
Subsystem: Phosphonate and phosphinate metabolism

- N-(6-Aminohexanoyl)-6-aminohexanoate + H2O ⇌ 2 Epsilcapramine in the cytosol. N-(6-Aminohexanoyl)-6-aminohexanoate amidohydrolase (EC 3.5.1.46), encoded by ag:BAA05087.
Subsystem: nylon-6 oligomer degradation

- Ethyne + H2O + ATP + H+ + Reducedferredoxin ⇌ Ethylene + ADP + Phosphate + Oxidizedferredoxin in the cytosol. Reduced Ferredoxin:Acetylene Oxidoreductase (Atp-Hydrolysing) (EC 1.18.6.1), encoded by cki:Calkr_1798.
- cis-3-Chloro-2-propene-1-ol + NAD ⇌ cis-3-Chloroallyl aldehyde + NADH + H+ in the cytosol. cis-3-Chloro-2-propene-1-ol:NAD+ oxidoreductase (EC 1.1.1.1), encoded by efa:EF0111.
Subsystem: Chloroalkane and chloroalkene degradation

- CMP-KDO + kdo2-lipid iva ⇌ Kdo3-lipid IVA + CMP + H+ in the cytosol. Cmp-3-Deoxy-D-Manno-Oct-2-Ulosonate:(Kdo)2-Lipid Iva 3-Deoxy-D-Manno-Oct-2-Ulosonate Transferase [(2->8) Glycosidic Bond-Forming] (EC 2.4.99.14), encoded by pmz:HMPREF0659_A5277.
Subsystem: Kdo transfer to lipid IVA III (Chlamydia)

- Glu-tRNA(Gln) + H2O + ATP + L-Glutamine ⇌ Gln-tRNA(Gln) + ADP + Phosphate + L-Glutamate + H+ in the cytosol. Glu-Trna(Gln):L-Glutamine Amido-Ligase(Adp-Forming) (EC 6.3.5.7), encoded by era:ERE_19120.
- Asn-tRNA(Asn) + ADP + Phosphate + L-Glutamate + 2 H+ ⇌ Asp-tRNA(Asn) + H2O + ATP + L-Glutamine in the cytosol. Asp-tRNA(Asn):L-glutamine amido-ligase (ADP-forming) (EC 6.3.5.6), encoded by era:ERE_19120.
Subsystem: Aminoacyl-tRNA biosynthesis

- Chloral hydrate + NADH + H+ ⇌ Trichloroethanol + H2O + NAD in the cytosol. Trichloroethanol:NAD+ oxidoreductase (EC 1.1.1.1), encoded by efa:EF0111.
Subsystem: Metabolism of xenobiotics by cytochrome P450

- (2-Naphthyl)methanol + NAD ⇌ 2-Naphthaldehyde + NADH + H+ in the cytosol. Alcohol:Nad+ Oxidoreductase (EC 1.1.1.1), encoded by efa:EF0111.
- 1-Naphthalenemethanol + NAD ⇌ 1-Naphthaldehyde + NADH + H+ in the cytosol. 1-Hydroxymethylnaphthalene:Nad+ Oxidoreductase (EC 1.1.1.1), encoded by efa:EF0111.
Subsystem: Naphthalene degradation

- Retinol + NAD ⇌ Retinal + NADH + H+ in the cytosol. Retinol Dehydrogenase (EC 1.1.1.1, 1.1.1.105), encoded by efa:EF0111.
Subsystem: Retinol metabolism

- H+ + H2CO3 ⇌ H2O + CO2 in the cytosol. Carbonic acid hydro-lyase (EC 4.2.1.1), encoded by pmz:HMPREF0659_A6619.
Subsystem: cyanate degradation

- NAD + FMNH2 ⇌ NADH + FMN + H+ in the cytosol. FMNH2:NAD+ oxidoreductase (EC 1.5.1.-, 1.5.1.29, 1.5.1.39), encoded by pje:CRM71_14205 or mpi:Mpet_2012.
- NADPH + FMN + H+ ⇌ NADP + FMNH2 in the cytosol. FMN reductase (EC 1.5.1.-, 1.5.1.29, 1.5.1.38), encoded by pje:CRM71_14205 or mpi:Mpet_2012.
Subsystem: Butirosin and neomycin biosynthesis

- 4-Methylcatechol + O2 → 2-Hydroxy-5-methyl-cis,cis-muconic semialdehyde + H+ in the cytosol. 4-Methylcatechol:oxygen 2,3-oxidoreductase(decyclizing) (EC 1.13.11.2), encoded by sdj:NCTC13534_00262.
- O2 + 3-Methylcatechol → 2-Hydroxy-6-oxo-hept-2,4-dienoate + H+ in the cytosol. 3-Methylcatechol:oxygen 2,3-oxidoreductase(decyclizing) (EC 1.13.11.2), encoded by sdj:NCTC13534_00262.
Subsystem: Xylene degradation

- (R)-3-Hydroxyacyl-CoA + NADP ⇌ 3-Oxoacyl-CoA + NADPH + H+ in the cytosol. (3R)-3-Hydroxyacyl-CoA:NADP+ oxidoreductase (EC 1.1.1.330, 1.1.1.36), encoded by fli:Fleli_3186.
Subsystem: Fatty acid elongation

- L-Alanine [extracellular] → L-Alanine [cytosol]. L-alanine transport via diffusion (extracellular to periplasm), no gene assigned.
Subsystem: C4 photosynthetic carbon assimilation cycle, NAD-ME type

- 2 Fe2+ [extracellular] → 2 Fe2+ [cytosol]. RXN-9458.ce, no gene assigned.
Subsystem: iron reduction and absorption

- NAD + Palmitoyl-ACP → NADH + H+ + (2E)-Hexadecenoyl-[acp] in the cytosol. Trans Hexadecenoyl-[Acp] Reductase (EC 1.3.1.9), no gene assigned.
Subsystem: superpathway of fatty acid biosynthesis II (plant)